model_modified (SysBioChalmers/EnzymeConstrained_humanModels): Fatty acid oxidation (part 3 of 3)
Organism: Homo sapiens
383 reactions and 57 genes.

260. RE3165R
   dihomo-gamma-linolenoyl-CoA + H+ + malonyl-CoA -> CO2 + CoA + 3-oxo-docosa-cis,cis,cis-10,13,16-trienoyl-CoA  (endoplasmic reticulum)
   Genes: ELOVL5 or ELOVL1 or ELOVL6
   Evidence: PMID 10970790

261. RE3166R, EC 6.2.1.3
   H+ + NADPH + 3-oxo-docosa-cis,cis,cis-10,13,16-trienoyl-CoA <-> NADP+ + 3(S)-hydroxy-10,13,16-all-cis-docosatrienoyl-CoA  (endoplasmic reticulum)
   Genes: ELOVL1
   Evidence: PMID 10970790

262. RE3167R, EC 1.3.1.70
   3(S)-hydroxy-10,13,16-all-cis-docosatrienoyl-CoA <-> H2O + trans,cis,cis,cis-2,10,13,16-docosatetraenoyl-CoA  (endoplasmic reticulum)
   Genes: ELOVL1
   Evidence: PMID 10970790

263. RE3168R, EC 2.3.1.16
   H+ + NADPH + trans,cis,cis,cis-2,10,13,16-docosatetraenoyl-CoA <-> 10,13,16-docosatrienoyl-CoA + NADP+  (endoplasmic reticulum)
   Genes: ELOVL1
   Evidence: PMID 10970790

264. Transport of 2-Methylcrotonoyl Coenzyme A into Cytosol (2MB2COAc)
   tiglyl-CoA [mitochondria] <-> tiglyl-CoA [cytosol]
   Genes: DBI
   Evidence: PMID 20511713, 11859412, 16908521, 8001684

265. Production of Tiglylcarnitine (C51CPT1)
   L-carnitine + tiglyl-CoA <-> CoA + Tiglyl Carnitine  (cytosol)
   Genes: CPT1A or CPT1C or CPT1B
   Evidence: PMID 8930414, 14518824

266. Transport of (R)-3-Hydroxybutanoyl Coenzyme A into Cytosol (3HBCOARc)
   (R)-3-hydroxybutanoyl-CoA [mitochondria] <-> (R)-3-hydroxybutanoyl-CoA [cytosol]
   Genes: DBI
   Evidence: PMID 20511713, 11859412, 16908521, 8001684

267. Production of 3-Hydroxybytyryl Carnitinec (C4OHc)
   L-carnitine + (R)-3-hydroxybutanoyl-CoA <-> CoA + 3-Hydroxy Butyryl Carnitine  (cytosol)
   Genes: CPT1A or CPT1C or CPT1B
   Evidence: PMID 17442642

268. Production of Decanoylcarnitine (C100CPT1)
   decanoyl-CoA + L-carnitine <-> CoA + Decanoyl Carnitine  (cytosol)
   Genes: CPT1A or CPT1C or CPT1B
   Evidence: PMID 18767270, 18075239

269. Production of Sebacoylcarnitine (C10DCc)
   L-carnitine + Sebacoyl Coenzyme A <-> CoA + Sebacoyl Carnitine  (cytosol)
   Genes: CPT1A or CPT1C or CPT1B
   Evidence: PMID 20173117

270. Transport of Sebacoyl Carnitine into Cytosol (C10DCCACT)
   Sebacoyl Carnitine [peroxisome] <-> Sebacoyl Carnitine [cytosol]
   Genes: SLC25A20

271. Production of Dodecanoylcarnitine (C120CPT1)
   lauroyl-CoA + L-carnitine <-> CoA + Lauroyl Carnitine  (cytosol)
   Genes: CPT1A or CPT1C or CPT1B
   Evidence: PMID 12828998, 9498103, 3955080

272. Production of Myristoylcarnitine (C140CPT1)
   L-carnitine + myristoyl-CoA <-> CoA + tetradecenoylcarnitine(5)  (cytosol)
   Genes: CPT1A or CPT1C or CPT1B
   Evidence: PMID 19137688, 15653102, 12403251

273. Transport into the Mitochondria (Carnitine) (TTDCRNt), EC 2.7.1.28
   tetradecenoylcarnitine(5) [cytosol] <-> tetradecenoylcarnitine(5) [mitochondria]
   Genes: SLC25A20

274. Production of Tetradecadienoylcarnitine (C142CPT1)
   L-carnitine + Tetradecadienoyl Coenzyme A <-> CoA + Tetradecadienoyl Carnitine  (cytosol)
   Genes: CPT1A or CPT1C or CPT1B
   Evidence: PMID 11433098

275. Production of Hexanoylcarnitine (C60CPT1)
   hexanoyl-CoA + L-carnitine <-> CoA + Hexanoyl Carnitine  (cytosol)
   Genes: CPT1A or CPT1C or CPT1B
   Evidence: PMID 8214594, 8496747, 8491807

276. Production of Adipoylcarnitine (C6DCc)
   L-carnitine + Adipoyl Coenzyme A <-> CoA + Adipoyl Carnitine  (cytosol)
   Genes: CPT1A or CPT1C or CPT1B

277. Transport of Adipoyl Carnitine into Cytosol (C6DCCACT)
   Adipoyl Carnitine [peroxisome] <-> Adipoyl Carnitine [cytosol]
   Genes: SLC25A20

278. Production of Suberylcarnitine (C8DCc)
   L-carnitine + Suberyl Coenzyme A <-> CoA + Suberyl Carnitine  (cytosol)
   Genes: CPT1A or CPT1C or CPT1B

279. Transport of Suberyl Carnitine into Cytosol (SUBERCACT)
   Suberyl Carnitine [peroxisome] <-> Suberyl Carnitine [cytosol]
   Genes: SLC25A20

280. Absorption Or Uptake of 13-Docosenoic Acid into Cells (DOCO13EFATP)
   ATP [cytosol] + cis-erucic acid [extracellular] + CoA [cytosol] -> AMP [cytosol] + PPi [cytosol] + 13-Docosenoyl Coenzyme A [cytosol]
   Genes: SLC27A5 or SLC27A1 or SLC27A3 or SLC27A4
   Evidence: PMID 16868315, 17901542, 17495600

281. Fatty Acid Beta Oxidation (C10:1->C8:0), Peroxisomal (FAOXC101C8x)
   (2E)-decenoyl-CoA + CoA + H2O + NAD+ -> acetyl-CoA + H+ + NADH + octanoyl-CoA  (peroxisome)
   Genes: ACAA1 and EHHADH and HSD17B4
   Evidence: PMID 20558530

282. Fatty Acid Beta Xoidation (C12:1->C10), Peroxisomal (FAOXC121C10x)
   (2E)-dodecenoyl-CoA + CoA + H2O + NAD+ -> acetyl-CoA + decanoyl-CoA + H+ + NADH  (peroxisome)
   Genes: ACAA1 and EHHADH and HSD17B4
   Evidence: PMID 10709653, 11296696, 11330072, 16766224

283. Formation of Dodecanedioyl Carnitine (FAOXC12DCc)
   L-carnitine + Dodecanedioyl Coenzyme A <-> CoA + Dodecanedioyl Carnitine  (cytosol)
   Genes: CPT1A or CPT1C or CPT1B

284. Transport of Dodecanedioyl Carnitine into Cytosol (FAOXC12DCTc)
   Dodecanedioyl Carnitine [peroxisome] <-> Dodecanedioyl Carnitine [cytosol]
   Genes: SLC25A20

285. Fatty Acid Beta Oxidation (C15Br->C13Br), Peroxisomal (FAOXC15BRC13BRx)
   CoA + H2O + NAD+ + O2 + Pristanoyl Coenzyme A -> 4,8,12-trimethyltridecanoyl-CoA + H+ + H2O2 + NADH + propanoyl-CoA  (peroxisome)
   Genes: ACAA1 and ACOX3 and EHHADH and HSD17B4
   Evidence: PMID 11591435

286. Fatty Acid Beta Oxidation (C13Br->C11Br), Peroxisomal (FAOXC13BRC11BRx)
   4,8,12-trimethyltridecanoyl-CoA + CoA + H2O + NAD+ + O2 -> acetyl-CoA + H+ + H2O2 + NADH + 2,6,10-Trimethyl Undecanoyl Coenzyme A  (peroxisome)
   Genes: ACAA1 and ACOX3 and EHHADH and HSD17B4
   Evidence: PMID 11591435

287. Fatty Acid Beta Oxidation (C11Br->C9Br), Peroxisomal (FAOXC11BRC9BRx)
   CoA + H+ + H2O + NAD+ + O2 + 2,6,10-Trimethyl Undecanoyl Coenzyme A -> H2O2 + NADH + propanoyl-CoA + 4,8 Dimethylnonanoyl Coenzyme A  (peroxisome)
   Genes: ACAA1 and ACOX3 and EHHADH and HSD17B4
   Evidence: PMID 11591435

288. Fatty Acid Alpha Oxidation (2-Hydroxyphytanoyl Coenzyme A) (NADP), Peroxisomal (FAOXC15NADPx)
   2-hydroxyphytanoyl-CoA + H2O + NADP+ -> formyl-CoA + 2 H+ + NADPH + pristanic acid  (peroxisome)
   Genes: ALDH3A2 and HACL1
   Evidence: PMID 11356164, 8144536

289. Fatty Acid Alpha Oxidation (2-Hydroxyphytanoyl Coenzyme A) (NAD), Peroxisomal (FAOXC15NADx)
   2-hydroxyphytanoyl-CoA + H2O + NAD+ -> formyl-CoA + 2 H+ + NADH + pristanic acid  (peroxisome)
   Genes: ALDH3A2 and HACL1
   Evidence: PMID 11591435

290. Fatty Acid Beta Oxidation (C17->C15), Mitochondrial (FAOXC17C15m)
   CoA + FAD + H2O + heptadecanoyl-CoA + NAD+ -> acetyl-CoA + FADH2 + H+ + NADH + pentadecanoyl-CoA  (mitochondria)
   Genes: ACADVL and HADHA and HADHB

291. Beta Oxidation of Long Chain Fatty Acid (Odd Chain) (FAOXC150m), EC 1.3.99.3
   6 CoA + 6 FAD + 6 H2O + 6 NAD+ + pentadecanoyl-CoA -> 6 acetyl-CoA + 6 FADH2 + 6 H+ + 6 NADH + propanoyl-CoA  (mitochondria)
   Genes: ACADM or ACADS
   Evidence: PMID 2565344

292. Fatty Acid Beta Oxidation (C15->C13), Mitochondrial (FAOXC15C13m)
   CoA + FAD + H2O + NAD+ + pentadecanoyl-CoA -> acetyl-CoA + FADH2 + H+ + NADH + Tridecanoyl Coenzyme A  (mitochondria)
   Genes: ACADVL and HADHA and HADHB

293. Fatty Acid Beta Oxidation (C13->C11), Mitochondrial (FAOXC13C11m)
   CoA + FAD + H2O + NAD+ + Tridecanoyl Coenzyme A -> acetyl-CoA + FADH2 + H+ + NADH + Undecanoyl Coenzyme A  (mitochondria)
   Genes: ACADVL and HADHA and HADHB

294. Fatty Acid Beta Oxidation (C11->C9), Mitochondrial (FAOXC11C9m)
   CoA + FAD + H2O + NAD+ + Undecanoyl Coenzyme A -> acetyl-CoA + FADH2 + H+ + NADH + Nonanoyl Coenzyme A  (mitochondria)
   Genes: ACADM and ECHS1 and HADH and ACAA2

295. Fatty Acid Beta Oxidation (C9->C7), Mitochondrial (FAOXC9C7m)
   CoA + FAD + H2O + NAD+ + Nonanoyl Coenzyme A -> acetyl-CoA + FADH2 + H+ + NADH + Heptanoyl Coenzyme A  (mitochondria)
   Genes: ACADM and ECHS1 and HADH and ACAA2

296. Fatty Acid Beta Oxidation (C7->C5), Mitochondrial (FAOXC7C5m)
   CoA + FAD + H2O + NAD+ + Heptanoyl Coenzyme A -> acetyl-CoA + FADH2 + H+ + NADH + Pentanoyl Coenzyme A  (mitochondria)
   Genes: ACADM and ECHS1 and HADH and ACAA2

297. Fatty Acid Beta Oxidation (C5->C3), Mitochondrial (FAOXC5C3x)
   CoA + FAD + H2O + NAD+ + Pentanoyl Coenzyme A -> acetyl-CoA + FADH2 + H+ + NADH + propanoyl-CoA  (mitochondria)
   Genes: ACADS and ECHS1 and HADH and ACAA2

298. Fatty Acid Beta Oxidation (C18:2->C16:2), Mitochondrial (FAOXC182C162m)
   CoA + FAD + H2O + linoleoyl-CoA + NAD+ -> acetyl-CoA + FADH2 + H+ + NADH + 7,10-Hexadecadienoyl Coenzyme A  (mitochondria)
   Genes: ACADVL and HADHA and HADHB

299. Fatty Acid Beta Oxidation (C16:2->C14:2), Mitochondrial (FAOXC162C142m)
   CoA + FAD + H2O + NAD+ + 7,10-Hexadecadienoyl Coenzyme A -> acetyl-CoA + FADH2 + H+ + NADH + 5,8-Tetradecadienoyl Coenzyme A  (mitochondria)
   Genes: ACADVL and HADHA and HADHB
   Evidence: PMID 20195903, 20490924

300. Fatty Acid Beta Oxidation (C18:2->C18:2Oh), Mitochondrial (FAOXC182C182OHm)
   FAD + H2O + linoleoyl-CoA -> FADH2 + 3-Hydroxyoctadecadienoyl Coenzyme A  (mitochondria)
   Genes: ACADVL and HADHA
   Evidence: PMID 9510849

301. Transport of 3-Hydroxyoctadecadienoyl Coenzyme A from Mitochondria into Cytosol (OCTDEC2ACBP)
   3-Hydroxyoctadecadienoyl Coenzyme A [mitochondria] <-> 3-Hydroxyoctadecadienoyl Coenzyme A [cytosol]
   Genes: DBI
   Evidence: PMID 20511713, 11859412, 16908521, 8001684

302. Production of 3-Hydroxyoctadecadienoylcarnitine (C182OHc)
   L-carnitine + 3-Hydroxyoctadecadienoyl Coenzyme A <-> CoA + 3-Hydroxyoctadecadienoylcarnitine  (cytosol)
   Genes: CPT1A or CPT1C or CPT1B

303. Fatty Acid Beta Oxidation (C22:5->C22:6), Mitochondrial (FAOXC225C226m)
   (4Z,7Z,10Z,13Z,16Z)-docosapentaenoyl-CoA + FAD -> FADH2 + 2,4,7,10,13,16-Docosahexenoyl Coenzyme A  (mitochondria)
   Genes: ACADVL

304. Fatty Acid Beta Oxidation (C22:6->C22:5), Mitochondrial (FAOXC226C225m)
   H+ + NADPH + 2,4,7,10,13,16-Docosahexenoyl Coenzyme A -> NADP+ + 3,7,10,13,16-Docosapentenoyl Coenzyme A  (mitochondria)
   Genes: DECR1
   Evidence: PMID 7818482

305. Isomerization (C22:5), Mitochondrial (FAOXC225m)
   3,7,10,13,16-Docosapentenoyl Coenzyme A -> 2,7,10,13,16-Docosapentenoyl Coenzyme A  (mitochondria)
   Genes: ECI1

306. Fatty Acid Beta Oxidation (C22:5->C20:4), Mitochondrial (FAOXC225C204m)
   CoA + H2O + NAD+ + 2,7,10,13,16-Docosapentenoyl Coenzyme A -> acetyl-CoA + H+ + NADH + 5,8,11,14-Eicosatetraenoyl Coenzyme A  (mitochondria)
   Genes: HADHA and HADHB
   Evidence: PMID 20195903, 20490924

307. Fatty Acid Beta Oxidation (C20:4->C18:4), Mitochondrial (FAOXC204C184m)
   CoA + FAD + H2O + NAD+ + 5,8,11,14-Eicosatetraenoyl Coenzyme A -> acetyl-CoA + FADH2 + H+ + NADH + 3,6,9,12-Octadecatetraenoyl Coenzyme A  (mitochondria)
   Genes: ACADVL and HADHA and HADHB
   Evidence: PMID 20195903, 20490924

308. Isomerization of (C18:4), Mitochondrial (FAOXC184m)
   3,6,9,12-Octadecatetraenoyl Coenzyme A -> 2,6,9,12-Octadecatetraenoyl Coenzyme A  (mitochondria)
   Genes: ECI1

309. Fatty Acid Beta Oxidation (C18:4->C16:3), Mitochondrial (FAOXC184C163m)
   CoA + H2O + NAD+ + 2,6,9,12-Octadecatetraenoyl Coenzyme A -> acetyl-CoA + H+ + NADH + 4,7,10-Hexadecatrienoyl Coenzyme A  (mitochondria)
   Genes: HADHA and HADHB
   Evidence: PMID 20195903, 20490924

310. Fatty Acid Beta Oxidation (C22:6->C22:7), Mitochondrial (FAOXC226C227m)
   (4Z,7Z,10Z,13Z,16Z,19Z)-docosahexaenoyl-CoA + FAD -> FADH2 + 2,4,7,10,13,16,19-Docosaheptenoyl Coenzyme A  (mitochondria)
   Genes: ACADVL

311. Fatty Acid Beta Oxidation (C22:7->C22:6), Mitochondrial (FAOXC227C226m)
   H+ + NADPH + 2,4,7,10,13,16,19-Docosaheptenoyl Coenzyme A -> NADP+ + 3,7,10,13,16,19-Docosahexenoyl Coenzyme A  (mitochondria)
   Genes: DECR1
   Evidence: PMID 7818482

312. Isomerization (C22:6), Mitochondrial (FAOXC226m)
   3,7,10,13,16,19-Docosahexenoyl Coenzyme A -> 2,7,10,13,16,19-Docosahexenoyl Coenzyme A  (mitochondria)
   Genes: ECI1

313. Fatty Acid Beta Oxidation (C22:6->C20:5), Mitochondrial (FAOXC226C205m)
   CoA + H2O + NAD+ + 2,7,10,13,16,19-Docosahexenoyl Coenzyme A -> acetyl-CoA + H+ + NADH + 5,8,11,14,17-Eicosapentenoyl Coenzyme A  (mitochondria)
   Genes: ACADVL and HADHA and HADHB
   Evidence: PMID 20195903, 20490924

314. Fatty Acid Beta Oxidation (C20:5->C18:5), Mitochondrial (FAOXC205C185m)
   CoA + FAD + H2O + NAD+ + 5,8,11,14,17-Eicosapentenoyl Coenzyme A -> acetyl-CoA + FADH2 + H+ + NADH + 3,6,9,12,15-Octadecapentenoyl Coenzyme A  (mitochondria)
   Genes: ACADVL and HADHA and HADHB
   Evidence: PMID 20195903, 20490924

315. Isomerization (C18:5), Mitochondrial (FAOXC185m)
   3,6,9,12,15-Octadecapentenoyl Coenzyme A -> 2,6,9,12,15-Octadecapentenoyl Coenzyme A  (mitochondria)
   Genes: ECI1

316. Fatty Acid Beta Oxidation (C18:5->C16:4), Mitochondrial (FAOXC185C164m)
   CoA + H2O + NAD+ + 2,6,9,12,15-Octadecapentenoyl Coenzyme A -> acetyl-CoA + H+ + NADH + 4,7,10,13-Hexadecatetraenoyl Coenzyme A  (mitochondria)
   Genes: ACADVL and HADHA and HADHB
   Evidence: PMID 20195903, 20490924

317. Hydrolysis of 5, 8, 11, 14, 17-Eicosapentenoylcoa to 5, 8, 11, 14, 17-Eicosapentenoic Acid (5EIPENCm), EC 3.1.2.2
   H2O + 5,8,11,14,17-Eicosapentenoyl Coenzyme A -> CoA + H+ + 5,8,11,14,17-Eicosapentenoic Acid  (mitochondria)
   Genes: ACOT7 or ACOT8 or ACOT13 or ACOT2
   Evidence: PMID 11755680

318. Fatty Acid Omega Oxidation (C22->W-Ohc22), Endoplasmatic Reticulum (FAOXC22OHC22r)
   behenic acid + NADPH + O2 -> H2O + NADP+ + W-Hydroxydocosanoicacid  (endoplasmic reticulum)
   Genes: CYP4F2 and CYP4F3
   Evidence: PMID 15716582, 19783438

319. Transport of W-Hydroxydocosanoic Acid by Diffusion (OMHDOCOSACTD)
   W-Hydroxydocosanoicacid [endoplasmic reticulum] <-> W-Hydroxydocosanoicacid [cytosol]
   Evidence: PMID 10331655, 11478366

320. Fatty Acid Omega Oxidation (W-Ohc22->C22Dc) (FAOXOHC22C22DCc)
   H2O + 2 NAD+ + W-Hydroxydocosanoicacid -> 2 H+ + 2 NADH + Docosanedioicacid  (cytosol)
   Genes: ALDH3A2 and ADH5
   Evidence: PMID 15716582

321. Fatty Acid Beta Oxidation (C24:1->C22:1), Peroxisomal (FAOXC241C221x)
   (15Z)-tetracosenoyl-CoA + CoA + H2O + NAD+ + O2 -> acetyl-CoA + H+ + H2O2 + NADH + 13-Docosenoyl Coenzyme A  (peroxisome)
   Genes: ACAA1 and EHHADH and HSD17B4 and ACOX1
   Evidence: PMID 20626744

322. Fatty Acid Beta Oxidation (C22:1->C20:1), Peroxisomal (FAOXC221C201x)
   CoA + H2O + NAD+ + O2 + 13-Docosenoyl Coenzyme A -> acetyl-CoA + H+ + H2O2 + NADH + 11-Eicosenoyl Coenzyme A  (peroxisome)
   Genes: ACAA1 and EHHADH and HSD17B4 and ACOX1
   Evidence: PMID 20626744

323. Fatty Acid Beta Xoidation (C20:1->C18:1), Peroxisomal (FAOXC201C181x)
   CoA + H2O + NAD+ + O2 + 11-Eicosenoyl Coenzyme A -> acetyl-CoA + H+ + H2O2 + NADH + 9-Octadecenoyl Coenzyme A  (peroxisome)
   Genes: ACAA1 and EHHADH and HSD17B4 and ACOX1
   Evidence: PMID 20626744, 3821403

324. Fatty Acid Beta Xoidation (C18:1->C16:1), Peroxisomal (FAOXC181C161x)
   CoA + H2O + NAD+ + O2 + 9-Octadecenoyl Coenzyme A -> acetyl-CoA + H+ + H2O2 + NADH + 7-Hexadecenoyl Coenzyme A  (peroxisome)
   Genes: ACAA1 and EHHADH and HSD17B4 and ACOX1
   Evidence: PMID 10709653, 11296696, 11330072, 16766224, 3821403

325. Fatty Acid Beta Xoidation (C16:1->C14:1), Peroxisomal (FAOXC161C141x)
   CoA + H2O + NAD+ + O2 + 7-Hexadecenoyl Coenzyme A -> acetyl-CoA + H+ + H2O2 + NADH + 5-Tetradecenoyl Coenzyme A  (peroxisome)
   Genes: ACAA1 and EHHADH and HSD17B4 and ACOX1
   Evidence: PMID 10709653, 11296696, 11330072, 16766224

326. Fatty Acid Beta Xoidation (C14:1->C12:1), Peroxisomal (FAOXC141C121x)
   CoA + H2O + NAD+ + O2 + 5-Tetradecenoyl Coenzyme A -> (3Z)-dodecenoyl-CoA + acetyl-CoA + H+ + H2O2 + NADH  (peroxisome)
   Genes: ACAA1 and EHHADH and HSD17B4 and ACOX1
   Evidence: PMID 10709653, 11296696, 11330072, 16766224

327. Malonylcoa->Malonylcarnitine (FAOXC3DC)
   L-carnitine + malonyl-CoA <-> CoA + Malonyl Carnitine  (cytosol)
   Genes: CPT1A or CPT1C or CPT1B
   Evidence: PMID 12651823, 18192268

328. Succ->C4Dcc (FAOXC4C4DCc)
   L-carnitine + succinyl-CoA <-> CoA + Succinyl Carnitine  (cytosol)
   Genes: CPT1A or CPT1C or CPT1B
   Evidence: PMID 15060085

329. Transport of Succinyl Carnitine into Cytosol (C4DCCACT)
   Succinyl Carnitine [peroxisome] <-> Succinyl Carnitine [cytosol]
   Genes: SLC25A20

330. Fatty Acid Omega Oxidation (W-Ohc16->C16Dc) (FAOXOHC16C16DCc)
   16-hydroxyhexadecanoic acid + H2O + 2 NAD+ -> 2 H+ + 2 NADH + Hexadecanediocacid  (cytosol)
   Genes: ALDH3A2 and ADH5
   Evidence: PMID 15060085

331. Transport of Hexadecanedioc Acid by Diffusion (HEXDIACtr)
   Hexadecanediocacid [cytosol] <-> Hexadecanediocacid [endoplasmic reticulum]
   Evidence: PMID 10331655, 11478366

332. Fatty Acid Activation (C16Dc), Endoplasmatic Reticulum (FAOXC16DCr)
   ATP + CoA + Hexadecanediocacid -> AMP + PPi + Hexadecanedioyl Coenzyme A  (endoplasmic reticulum)
   Genes: ACSL5
   Evidence: PMID 15060085

333. Transport of Hexadecanedioyl Coa (HEXDICOAACBP)
   Hexadecanedioyl Coenzyme A [endoplasmic reticulum] <-> Hexadecanedioyl Coenzyme A [cytosol]
   Genes: DBI
   Evidence: PMID 20511713, 11859412, 16908521, 8001684

334. Production of Hexadecanedioylcarnitine (C16DCc)
   L-carnitine + Hexadecanedioyl Coenzyme A <-> CoA + Hexadecanedioic Acid Mono-L-Carnitine Ester  (cytosol)
   Genes: CPT1A or CPT1C or CPT1B
   Evidence: PMID 20173117

335. Transport of Hexadecanedioyl Coa (HEXDICOAACBPx)
   Hexadecanedioyl Coenzyme A [endoplasmic reticulum] -> Hexadecanedioyl Coenzyme A [peroxisome]
   Genes: DBI
   Evidence: PMID 20511713, 11859412, 16908521, 8001684

336. Fatty Acid Beta Oxidation (C16Dc->C14Dc), Peroxisomal (FAOXC16DCC14DCx)
   CoA + H2O + NAD+ + O2 + Hexadecanedioyl Coenzyme A -> acetyl-CoA + H+ + H2O2 + NADH + Tetradecanedioyl Coenzyme A  (peroxisome)
   Genes: ACAA1 and EHHADH and HSD17B4 and ACOX1
   Evidence: PMID 15060085, 9827430

337. Fatty Acid Beta Oxidation (C14Dc->C12Dc), Peroxisomal (FAOXC14DCC12DCx)
   CoA + H2O + NAD+ + O2 + Tetradecanedioyl Coenzyme A -> acetyl-CoA + H+ + H2O2 + NADH + Dodecanedioyl Coenzyme A  (peroxisome)
   Genes: ACAA1 and EHHADH and HSD17B4 and ACOX1
   Evidence: PMID 15060085, 9827430, 12651823

338. Thioesterification of Dodecanedioyl Coenzyme A for Release into Cytosol (C12DCACOT)
   H2O + Dodecanedioyl Coenzyme A -> CoA + H+ + Dodecanedioic Acid  (peroxisome)
   Genes: ACOT8
   Evidence: PMID 15007068, 18538142

339. Fatty Acid Beta Oxidation (C12Dc->C10Dc), Peroxisomal (FAOXC12DCC10DCx)
   CoA + H2O + NAD+ + O2 + Dodecanedioyl Coenzyme A -> acetyl-CoA + H+ + H2O2 + NADH + Sebacoyl Coenzyme A  (peroxisome)
   Genes: ACAA1 and EHHADH and HSD17B4 and ACOX1
   Evidence: PMID 15060085, 9827430

340. Fatty Acid Beta Oxidation (C10Dc->C8Dc) (FAOXC10DCC8DCx)
   CoA + H2O + NAD+ + O2 + Sebacoyl Coenzyme A -> acetyl-CoA + H+ + H2O2 + NADH + Suberyl Coenzyme A  (peroxisome)
   Genes: ACAA1 and EHHADH and HSD17B4 and ACOX1
   Evidence: PMID 15060085, 9827430

341. Fatty Acid Beta Oxidation (C8Dc->C6Dc), Peroxisomal (FAOXC8DCC6DCx)
   CoA + H2O + NAD+ + O2 + Suberyl Coenzyme A -> acetyl-CoA + H+ + H2O2 + NADH + Adipoyl Coenzyme A  (peroxisome)
   Genes: ACAA1 and EHHADH and HSD17B4 and ACOX1
   Evidence: PMID 15060085, 9827430

342. Production of Adipoyl Carnitine (ADPCOACROT)
   L-carnitine + Adipoyl Coenzyme A <-> CoA + Adipoyl Carnitine  (peroxisome)
   Genes: CROT
   Evidence: PMID 15060085, 20560540

343. Thioesterification of Adipoyl Coenzyme A for Release into Cytosol (ADPCOAPTE)
   H2O + Adipoyl Coenzyme A -> CoA + H+ + Adipic Acid  (peroxisome)
   Genes: ACOT8
   Evidence: PMID 15007068, 18538142

344. Fatty Acid Beta Oxidation (C6Dc->C4Dc), Peroxisomal (FAOXC6DCC4DCx)
   CoA + H2O + NAD+ + O2 + Adipoyl Coenzyme A -> acetyl-CoA + H+ + H2O2 + NADH + succinyl-CoA  (peroxisome)
   Genes: ACAA1 and EHHADH and HSD17B4 and ACOX1
   Evidence: PMID 15060085, 9827430

345. Production of Succinyl Carnitine (SUCCCROT)
   L-carnitine + succinyl-CoA <-> CoA + Succinyl Carnitine  (peroxisome)
   Genes: CROT
   Evidence: PMID 15060085, 20560540

346. Thioesterification of Succinyl Coenzyme A for Release into Cytosol (SUCCOAPET), EC 3.1.2.3
   H2O + succinyl-CoA -> CoA + H+ + succinate  (peroxisome)
   Genes: ACOT8 or ACOT4
   Evidence: PMID 15007068, 18538142

347. Formation of 3-Hydroxy-Adipoyl Coa (3HADICOAx), EC 1.3.3.6, 4.2.1.17
   H2O + O2 + Adipoyl Coenzyme A -> H2O2 + 3-Hydroxy-Adipoyl Coenzyme A  (peroxisome)
   Genes: (EHHADH and ACOX1) or (ECH1 and ACOX1)
   Evidence: PMID 2739576

348. Thioesterification of Suberyl Coenzyme A for Release into Cytosol (SBCOAACOTx)
   H2O + Suberyl Coenzyme A -> CoA + H+ + Suberic Acid  (peroxisome)
   Genes: ACOT8
   Evidence: PMID 15007068, 18538142

349. Production of Suberyl Carnitine (SUBERCROT)
   L-carnitine + Suberyl Coenzyme A <-> CoA + Suberyl Carnitine  (peroxisome)
   Genes: CROT
   Evidence: PMID 15060085, 20560540

350. Formation of 3-Hydoxy-Suberyl Coa (3OHSUBCOAx), EC 1.3.3.6, 4.2.1.17
   H2O + O2 + Suberyl Coenzyme A -> H2O2 + 3-Hydoxy-Suberyl Coenzyme A  (peroxisome)
   Genes: (EHHADH and ACOX1) or (ECH1 and ACOX1)

351. Production of Sebacoyl Carnitine (SEBCOACROT)
   L-carnitine + Sebacoyl Coenzyme A <-> CoA + Sebacoyl Carnitine  (peroxisome)
   Genes: CROT
   Evidence: PMID 15060085, 20560540

352. Thioesterification of Sebacoylcoa for Release into Cytosol (SEBCOAPET)
   H2O + Sebacoyl Coenzyme A -> CoA + H+ + Sebacicacid  (peroxisome)
   Genes: ACOT8
   Evidence: PMID 15007068, 18538142

353. Formation of 3-Hydroxy-Sebacoyl Coa (3OHSEBCOAx), EC 1.3.3.6, 4.2.1.17
   H2O + O2 + Sebacoyl Coenzyme A -> H2O2 + 3-Hydroxy-Sebacoyl Coenzyme A  (peroxisome)
   Genes: (EHHADH and ACOX1) or (ECH1 and ACOX1)
   Evidence: PMID 8295400, 14708889, 1444166

354. Production of Dodecanedioyl Carnitine (FAOXC12DCx)
   L-carnitine + Dodecanedioyl Coenzyme A <-> CoA + Dodecanedioyl Carnitine  (peroxisome)
   Genes: CROT
   Evidence: PMID 15060085, 20560540

355. Fatty Acid Beta Oxidation Trans (C18:2->C16:2), Mitochondrial (FAOXTC182TC162m)
   (6Z,9Z)-octadecadienoyl-CoA + CoA + FAD + H2O + NAD+ -> acetyl-CoA + FADH2 + H+ + NADH + Trans7,10-Hexadecadienoyl Coenzyme A  (mitochondria)
   Genes: ACADVL and HADHA and HADHB
   Evidence: PMID 20195903, 20490924

356. Fatty Acid Beta Oxidation (C16:2->C16:2Oh), Mitochondrial (FAOXC162C162OHm)
   FAD + H2O + Trans7,10-Hexadecadienoyl Coenzyme A -> FADH2 + 3-Hydroxy Trans7,10-Hexadecadienoyl Coenzyme A  (mitochondria)
   Genes: ACADVL and HADHA
   Evidence: PMID 21281499

357. Transport of 3-Hydroxy Trans7, 10-Hexadecadienoylcoa from Mitochondria into Cytosol (C162ACBP)
   3-Hydroxy Trans7,10-Hexadecadienoyl Coenzyme A [mitochondria] <-> 3-Hydroxy Trans7,10-Hexadecadienoyl Coenzyme A [cytosol]
   Genes: DBI
   Evidence: PMID 20511713, 11859412, 16908521, 8001684

358. Production of 3-Hydroxy Hexadecadienoyl Carnitine (C162OHc)
   L-carnitine + 3-Hydroxy Trans7,10-Hexadecadienoyl Coenzyme A <-> CoA + 3-Hydroxy Trans7,10-Hexadecadienoyl Carnitine  (cytosol)
   Genes: CPT1A or CPT1C or CPT1B
   Evidence: PMID 21281499

359. Fatty Acid Beta Oxidation Trans (C16:2->C14:2), Mitochondrial (FAOXTC162TC142m)
   CoA + FAD + H2O + NAD+ + Trans7,10-Hexadecadienoyl Coenzyme A -> acetyl-CoA + FADH2 + H+ + NADH + Trans5,8Tetradecadienoyl Coenzyme A  (mitochondria)
   Genes: ACADVL and HADHA and HADHB
   Evidence: PMID 20195903, 20490924

360. Fatty Acid Beta Oxidation (C14:2->C14:2Oh), Mitochondrial (FAOXC142C142OHm)
   FAD + H2O + Trans5,8Tetradecadienoyl Coenzyme A -> FADH2 + 3-Hydroxy Trans5,8Tetradecadienoyl Coenzyme A  (mitochondria)
   Genes: ACADVL and HADHA
   Evidence: PMID 21281499

361. Transport of 3-Hydroxytetradeca Dienoyl Coenzyme A from Mitochondria into Cytosol (C142ACBP)
   3-Hydroxy Trans5,8Tetradecadienoyl Coenzyme A [mitochondria] <-> 3-Hydroxy Trans5,8Tetradecadienoyl Coenzyme A [cytosol]
   Genes: DBI
   Evidence: PMID 20511713, 11859412, 16908521, 8001684

362. Production of 3-Hydroxytetradeca Dienoyl Carnitine (C142OHc)
   L-carnitine + 3-Hydroxy Trans5,8Tetradecadienoyl Coenzyme A <-> CoA + 3-Hydroxy Trans5,8Tetradecadienoyl Carnitine  (cytosol)
   Genes: CPT1A or CPT1C or CPT1B
   Evidence: PMID 21281499

363. Fatty Acid Beta Oxidation Trans (C14:2->C12:2), Mitochondrial (FAOXTC142TC122m)
   CoA + FAD + H2O + NAD+ + Trans5,8Tetradecadienoyl Coenzyme A -> acetyl-CoA + FADH2 + H+ + NADH + Trans3,6Dodecadienoyl Coenzyme A  (mitochondria)
   Genes: ACADVL and HADHA and HADHB
   Evidence: PMID 20195903, 20490924

364. Isomerization Trans (C12:2), Mitochondrial (FAOXTC122m)
   Trans3,6Dodecadienoyl Coenzyme A -> Trans2,6Dodecadienoyl Coenzyme A  (mitochondria)
   Genes: ECI1

365. Fatty Acid Beta Oxidation Trans (C12:2->C10:1), Mitochondrial (FAOXTC122TC101m)
   CoA + H2O + NAD+ + Trans2,6Dodecadienoyl Coenzyme A -> acetyl-CoA + H+ + NADH + Trans4Decenoyl Coenzyme A  (mitochondria)
   Genes: ECHS1 and HADH and ACAA2
   Evidence: PMID 20195903, 20490924

366. Fatty Acid Beta Oxidation Trans (C10:1->C10:2), Mitochondrial (FAOXTC101TC102m)
   FAD + Trans4Decenoyl Coenzyme A -> FADH2 + Cis2Trans4Decadienoyl Coenzyme A  (mitochondria)
   Genes: ACADM
   Evidence: PMID 15337167

367. Fatty Acid Beta Oxidation Trans (C10:2->C10:1), Mitochondrial (FAOXTC102C101m)
   H+ + NADPH + Cis2Trans4Decadienoyl Coenzyme A -> NADP+ + trans-3-decenoyl-CoA  (mitochondria)
   Genes: DECR1
   Evidence: PMID 7818482

368. Hydrolysis of Trans7, 10-Hexadecadienoylcoa to 7Z, 10Z-Hexadecadienoic Acid (THEXDDm), EC 3.1.2.2
   H2O + Trans7,10-Hexadecadienoyl Coenzyme A -> CoA + H+ + 7Z,10Z-Hexadecadienoic Acid  (mitochondria)
   Genes: ACOT7 or ACOT8 or ACOT13 or ACOT2
   Evidence: PMID 11755680

369. Transport of Glutaryl Coenzyme A from Mitochondria into Cytosol (GLUTCOAACBP)
   glutaryl-CoA [mitochondria] <-> glutaryl-CoA [cytosol]
   Genes: DBI
   Evidence: PMID 20511713, 11859412, 16908521, 8001684

370. Production of Glutaryl Carnitine (FAOXC5C5DCc)
   H+ + L-carnitine + glutaryl-CoA <-> CoA + Glutaryl Carnitine  (cytosol)
   Genes: CPT1A or CPT1C or CPT1B
   Evidence: PMID 16602100

371. Transport of 3-Hydroxyisovalerylcoa from Mitochondria into the Cytosol (HIVCACBP)
   3-Hydroxyisovaleryl Coenzyme A [mitochondria] <-> 3-Hydroxyisovaleryl Coenzyme A [cytosol]
   Genes: DBI
   Evidence: PMID 20511713, 11859412, 16908521, 8001684

372. (3-Hydroxyisovalerylcoa->3-Hydroxyisovalerylcarnitine) (FAOXC5OHc)
   L-carnitine + 3-Hydroxyisovaleryl Coenzyme A <-> CoA + 3-Hydroxy-Isovaleryl Carnitine  (cytosol)
   Genes: CPT1A or CPT1C or CPT1B

373. Transport of Isovaleryl Coenzyme A from Mitochondria into Cytosol (IVCOAACBP)
   isovaleryl-CoA [mitochondria] -> isovaleryl-CoA [cytosol]
   Genes: DBI
   Evidence: PMID 20511713, 11859412, 16908521, 8001684

374. Production of Isovalerylcarnitine (C50CPT1)
   L-carnitine + isovaleryl-CoA <-> CoA + Isovaleryl Carnitine  (cytosol)
   Genes: CPT1A or CPT1C or CPT1B
   Evidence: PMID 20807522, 20591710

375. Uptake of Vaccenic Acid (OCT11EFATP)
   ATP [cytosol] + cis-vaccenic acid [extracellular] + CoA [cytosol] -> AMP [cytosol] + PPi [cytosol] + 11-Octadecenoyl Coenzyme A [cytosol]
   Genes: SLC27A5 or SLC27A1 or SLC27A3 or SLC27A4
   Evidence: PMID 16868315, 17901542, 17495600

376. Transport of 11-Octadecenoyl Carnitine into the Mitochondrial Matrix (OCD11COACPT1)
   L-carnitine + 11-Octadecenoyl Coenzyme A <-> CoA + 11-Octadecenoyl Carnitine  (cytosol)
   Genes: CPT1A or CPT1C or CPT1B

377. Transport of 11-Octadecenoyl Carnitine into the Mitochondrial Matrix (OCD11CRNCACT)
   11-Octadecenoyl Carnitine [cytosol] <-> 11-Octadecenoyl Carnitine [mitochondria]
   Genes: SLC25A20

378. Dehydrogenation of Heptadecanoyl Coa (HPDECECOAm), EC 1.3.8.8
   FAD + heptadecanoyl-CoA -> FADH2 + Trans-Delta-2-Heptadecanoyl Coenzyme A  (mitochondria)
   Genes: ACADL

379. Hydrolysis of Heptadecenoyl Coa (HPDECEm), EC 3.1.2.2
   H2O + Trans-Delta-2-Heptadecanoyl Coenzyme A -> CoA + H+ + Trans-Delta-2-Heptadecanoic Acid  (mitochondria)
   Genes: ACOT7 or ACOT8 or ACOT13 or ACOT2
   Evidence: PMID 11755680

380. Hydrolysis of Trans, Cis, Cis-2, 11, 14-Eicosatrienoyl Coenzyme A to Trans, Cis, Cis-2, 11, 14-Eicosatrienoic Acid (EIC21114TRc), EC 3.1.2.2
   H2O + trans,cis,cis-2,11,14-eicosatrienoyl-CoA -> CoA + H+ + Trans,Cis,Cis-2,11,14-Eicosatrienoic Acid  (cytosol)
   Genes: ACOT7 or ACOT13
   Evidence: PMID 11755680

381. Electron Transfer Flavoprotein (ETF)
   FADH2 + Electron Transfer Flavoprotein Oxidized -> FAD + Electron Transfer Flavoprotein Reduced  (mitochondria)
   Genes: ETFB and ETFA
   Evidence: PMID 3170610, 7601336

382. Electron Transfer Flavoprotein-Ubiquinone Oxidoreductase (ETFQO), EC 1.5.5.1
   ubiquinone + Electron Transfer Flavoprotein Reduced -> ubiquinol + Electron Transfer Flavoprotein Oxidized  (mitochondria)
   Genes: ETFDH
   Evidence: PMID 10444348, 12049629

Boundary reactions, cytosol, closed by default: Tetradecadienoyl Coenzyme A.